iWV1213 (ModelSEED/ModelSEEDDatabase): Fatty acid oxidation
Organism: an organism or community that the file does not name
79 reactions and 30 genes.

1. r934, EC 1.3.3.6
   oxygen + palmitoyl-CoA -> hydrogen peroxide + trans-hexadec-2-enoyl-CoA  (mitochondrion)
   Genes: MC153255 or MC163857 or MC108845 or MC45445 or MC76960 or MC154472

2. r941, EC 4.2.1.17
   3-hydroxypalmitoyl-CoA <-> trans-hexadec-2-enoyl-CoA  (mitochondrion)
   Genes: MC156794

3. r935, EC 1.3.3.6
   oxygen + palmitoyl-CoA -> hydrogen peroxide + trans-hexadec-2-enoyl-CoA  (peroxisome)
   Genes: MC153255 or MC163857 or MC71272 or MC108845 or MC45445 or MC76960 or MC154472

4. r936, EC 1.3.3.6
   oxygen + palmitoyl-CoA -> hydrogen peroxide + trans-hexadec-2-enoyl-CoA  (cytoplasm)
   Genes: MC163857 or MC71272 or MC86687 or MC108845 or MC45445

5. r939, EC 4.2.1.74
   3-hydroxypalmitoyl-CoA <-> trans-hexadec-2-enoyl-CoA  (cytoplasm)

6. r940, EC 4.2.1.17
   3-hydroxypalmitoyl-CoA <-> trans-hexadec-2-enoyl-CoA  (cytoplasm)
   Genes: MC104805 or MC43302 or MC86687

7. r937, EC 1.3.3.6
   oxygen + palmitoyl-CoA -> hydrogen peroxide + trans-hexadec-2-enoyl-CoA  (periplasm)
   Genes: MC45445

8. r938, EC 1.3.8.7
   FAD [mitochondrion] + palmitoyl-CoA [cytoplasm] -> FADH2 [mitochondrion] + trans-hexadec-2-enoyl-CoA [cytoplasm]
   Genes: MC186020 or MC134536 or MC153506 or MC82930

9. r942, EC 1.1.1.35
   NADH + 3-oxopalmitoyl-CoA <-> NAD(+) + 3-hydroxypalmitoyl-CoA  (mitochondrion)
   Genes: MC154797 or MC160416

10. r953, EC 1.1.1.35
   NADH + 3-oxomyristoyl-CoA <-> NAD(+) + 3-hydroxymyristoyl-CoA  (mitochondrion)
   Genes: MC154797 or MC160416

11. r952, EC 4.2.1.17
   3-hydroxymyristoyl-CoA <-> trans-tetradec-2-enoyl-CoA  (mitochondrion)
   Genes: MC156794

12. r964, EC 1.1.1.35
   NADH + 3-oxolauroyl-CoA <-> NAD(+) + 3-hydroxylauroyl-CoA  (mitochondrion)
   Genes: MC154797 or MC160416

13. r963, EC 4.2.1.17
   3-hydroxylauroyl-CoA <-> trans-dodec-2-enoyl-CoA  (mitochondrion)
   Genes: MC156794

14. r967, EC 5.3.3.8
   trans-dodec-2-enoyl-CoA <-> cis-3-dodecenoyl-CoA  (mitochondrion)
   Genes: MC165444 or MC146432

15. r976, EC 1.1.1.35
   NADH + 3-oxodecanoyl-CoA <-> NAD(+) + 3-hydroxydecanoyl-CoA  (mitochondrion)
   Genes: MC154797 or MC160416

16. r975, EC 4.2.1.17
   3-hydroxydecanoyl-CoA <-> trans-dec-2-enoyl-CoA  (mitochondrion)
   Genes: MC156794

17. r987, EC 1.1.1.35
   NADH + 3-oxooctanoyl-CoA <-> NAD(+) + 3-hydroxyoctanoyl-CoA  (mitochondrion)
   Genes: MC154797 or MC160416

18. r986, EC 4.2.1.17
   3-hydroxyoctanoyl-CoA <-> trans-oct-2-enoyl-CoA  (mitochondrion)
   Genes: MC156794

19. r998, EC 1.1.1.35
   NADH + 3-oxohexanoyl-CoA <-> NAD(+) + 3-hydroxyhexanoyl-CoA  (mitochondrion)
   Genes: MC154797 or MC160416

20. r997, EC 4.2.1.17
   3-hydroxyhexanoyl-CoA <-> trans-hex-2-enoyl-CoA  (mitochondrion)
   Genes: MC156794

21. r1009, EC 1.1.1.35
   NADH + acetoacetyl-CoA <-> NAD(+) + (S)-3-hydroxybutanoyl-CoA  (mitochondrion)
   Genes: MC154797 or MC160416

22. r1007, EC 4.2.1.17
   (S)-3-hydroxybutanoyl-CoA <-> trans-but-2-enoyl-CoA  (mitochondrion)
   Genes: MC156794

23. r943, EC 2.3.1.16
   coenzyme A + 3-oxopalmitoyl-CoA <-> acetyl-CoA + myristoyl-CoA  (peroxisome)
   Genes: MC159009 or MC143484 or MC43679 or MC191214

24. r954, EC 2.3.1.16
   coenzyme A + 3-oxomyristoyl-CoA <-> acetyl-CoA + lauroyl-CoA  (peroxisome)
   Genes: MC159009 or MC143484 or MC43679 or MC191214

25. r965, EC 2.3.1.16
   coenzyme A + 3-oxolauroyl-CoA <-> acetyl-CoA + decanoyl-CoA  (peroxisome)
   Genes: MC159009 or MC143484 or MC43679 or MC191214

26. r977, EC 2.3.1.16
   coenzyme A + 3-oxodecanoyl-CoA <-> acetyl-CoA + octanoyl-CoA  (peroxisome)
   Genes: MC159009 or MC143484 or MC43679 or MC191214

27. r988, EC 2.3.1.16
   coenzyme A + 3-oxooctanoyl-CoA <-> acetyl-CoA + hexanoyl-CoA  (peroxisome)
   Genes: MC159009 or MC143484 or MC43679 or MC191214

28. r999, EC 2.3.1.16
   coenzyme A + 3-oxohexanoyl-CoA <-> acetyl-CoA + butyryl-CoA  (peroxisome)
   Genes: MC159009 or MC143484 or MC43679 or MC191214

29. r1010, EC 2.3.1.9
   coenzyme A + acetoacetyl-CoA <-> 2 acetyl-CoA  (peroxisome)
   Genes: MC72864

30. r1002, EC 1.3.3.6
   oxygen + butyryl-CoA -> hydrogen peroxide + (S)-3-hydroxybutanoyl-CoA  (peroxisome)
   Genes: MC153255 or MC163857 or MC71272 or MC108845 or MC45445 or MC76960 or MC154472

31. r991, EC 1.3.3.6
   oxygen + hexanoyl-CoA -> hydrogen peroxide + 3-hydroxyhexanoyl-CoA  (peroxisome)
   Genes: MC153255 or MC163857 or MC71272 or MC108845 or MC45445 or MC76960 or MC154472

32. r980, EC 1.3.3.6
   oxygen + octanoyl-CoA -> hydrogen peroxide + trans-oct-2-enoyl-CoA  (peroxisome)
   Genes: MC153255 or MC163857 or MC71272 or MC108845 or MC45445 or MC76960 or MC154472

33. r969, EC 1.3.3.6
   oxygen + decanoyl-CoA -> hydrogen peroxide + trans-dec-2-enoyl-CoA  (peroxisome)
   Genes: MC153255 or MC163857 or MC71272 or MC108845 or MC45445 or MC76960 or MC154472

34. r957, EC 1.3.3.6
   oxygen + lauroyl-CoA -> hydrogen peroxide + trans-dodec-2-enoyl-CoA  (peroxisome)
   Genes: MC153255 or MC163857 or MC71272 or MC108845 or MC45445 or MC76960 or MC154472

35. r946, EC 1.3.3.6
   oxygen + myristoyl-CoA -> hydrogen peroxide + trans-tetradec-2-enoyl-CoA  (peroxisome)
   Genes: MC153255 or MC163857 or MC71272 or MC108845 or MC45445 or MC76960 or MC154472

36. r944, EC 2.3.1.16
   coenzyme A + 3-oxopalmitoyl-CoA <-> acetyl-CoA + myristoyl-CoA  (mitochondrion)
   Genes: MC178093 or MC168275 or MC145653

37. r955, EC 2.3.1.16
   coenzyme A + 3-oxomyristoyl-CoA <-> acetyl-CoA + lauroyl-CoA  (mitochondrion)
   Genes: MC178093 or MC168275 or MC145653

38. r966, EC 2.3.1.16
   coenzyme A + 3-oxolauroyl-CoA <-> acetyl-CoA + decanoyl-CoA  (mitochondrion)
   Genes: MC178093 or MC168275 or MC145653

39. r978, EC 2.3.1.16
   coenzyme A + 3-oxodecanoyl-CoA <-> acetyl-CoA + octanoyl-CoA  (mitochondrion)
   Genes: MC178093 or MC168275 or MC145653

40. r989, EC 2.3.1.16
   coenzyme A + 3-oxooctanoyl-CoA <-> acetyl-CoA + hexanoyl-CoA  (mitochondrion)
   Genes: MC178093 or MC168275 or MC145653

41. r1000, EC 2.3.1.16
   coenzyme A + 3-oxohexanoyl-CoA <-> acetyl-CoA + butyryl-CoA  (mitochondrion)
   Genes: MC178093 or MC168275 or MC145653

42. r1011, EC 2.3.1.9
   coenzyme A + acetoacetyl-CoA <-> 2 acetyl-CoA  (mitochondrion)
   Genes: MC72864

43. r1001, EC 1.3.3.6
   oxygen + butyryl-CoA -> (S)-3-hydroxybutanoyl-CoA + hydrogen peroxide  (mitochondrion)
   Genes: MC153255 or MC163857 or MC108845 or MC45445 or MC76960 or MC154472

44. r990, EC 1.3.3.6
   oxygen + hexanoyl-CoA -> hydrogen peroxide + 3-hydroxyhexanoyl-CoA  (mitochondrion)
   Genes: MC153255 or MC163857 or MC108845 or MC45445 or MC76960 or MC154472

45. r979, EC 1.3.3.6
   oxygen + octanoyl-CoA -> hydrogen peroxide + trans-oct-2-enoyl-CoA  (mitochondrion)
   Genes: MC153255 or MC163857 or MC108845 or MC45445 or MC76960 or MC154472

46. r968, EC 1.3.3.6
   oxygen + decanoyl-CoA -> hydrogen peroxide + trans-dec-2-enoyl-CoA  (mitochondrion)
   Genes: MC153255 or MC163857 or MC108845 or MC45445 or MC76960 or MC154472

47. r956, EC 1.3.3.6
   oxygen + lauroyl-CoA -> hydrogen peroxide + trans-dodec-2-enoyl-CoA  (mitochondrion)
   Genes: MC153255 or MC163857 or MC108845 or MC45445 or MC76960 or MC154472

48. r945, EC 1.3.3.6
   oxygen + myristoyl-CoA -> hydrogen peroxide + trans-tetradec-2-enoyl-CoA  (mitochondrion)
   Genes: MC153255 or MC163857 or MC108845 or MC45445 or MC76960 or MC154472

49. r947, EC 1.3.3.6
   oxygen + myristoyl-CoA -> hydrogen peroxide + trans-tetradec-2-enoyl-CoA  (cytoplasm)
   Genes: MC163857 or MC71272 or MC86687 or MC108845 or MC45445

50. r950, EC 4.2.1.74
   3-hydroxymyristoyl-CoA <-> trans-tetradec-2-enoyl-CoA  (cytoplasm)

51. r951, EC 4.2.1.17
   3-hydroxymyristoyl-CoA <-> trans-tetradec-2-enoyl-CoA  (cytoplasm)
   Genes: MC104805 or MC43302 or MC86687

52. r948, EC 1.3.3.6
   oxygen + myristoyl-CoA -> hydrogen peroxide + trans-tetradec-2-enoyl-CoA  (periplasm)
   Genes: MC45445

53. r949, EC 1.3.8.7
   FAD [mitochondrion] + myristoyl-CoA [cytoplasm] -> FADH2 [mitochondrion] + trans-tetradec-2-enoyl-CoA [cytoplasm]
   Genes: MC186020 or MC134536 or MC153506 or MC82930

54. r958, EC 1.3.3.6
   oxygen + lauroyl-CoA -> hydrogen peroxide + trans-dodec-2-enoyl-CoA  (cytoplasm)
   Genes: MC163857 or MC71272 or MC86687 or MC108845 or MC45445

55. r961, EC 4.2.1.74
   3-hydroxylauroyl-CoA <-> trans-dodec-2-enoyl-CoA  (cytoplasm)

56. r962, EC 4.2.1.17
   3-hydroxylauroyl-CoA <-> trans-dodec-2-enoyl-CoA  (cytoplasm)
   Genes: MC104805 or MC43302 or MC86687

57. r959, EC 1.3.3.6
   oxygen + lauroyl-CoA -> hydrogen peroxide + trans-dodec-2-enoyl-CoA  (periplasm)
   Genes: MC45445

58. r960, EC 1.3.8.7
   FAD [mitochondrion] + lauroyl-CoA [cytoplasm] -> FADH2 [mitochondrion] + trans-dodec-2-enoyl-CoA [cytoplasm]
   Genes: MC186020 or MC134536 or MC153506 or MC82930

59. r970, EC 1.3.3.6
   oxygen + decanoyl-CoA -> hydrogen peroxide + trans-dec-2-enoyl-CoA  (cytoplasm)
   Genes: MC163857 or MC71272 or MC86687 or MC108845 or MC45445

60. r973, EC 4.2.1.74
   3-hydroxydecanoyl-CoA <-> trans-dec-2-enoyl-CoA  (cytoplasm)

61. r974, EC 4.2.1.17
   3-hydroxydecanoyl-CoA <-> trans-dec-2-enoyl-CoA  (cytoplasm)
   Genes: MC104805 or MC43302 or MC86687

62. r971, EC 1.3.3.6
   oxygen + decanoyl-CoA -> hydrogen peroxide + trans-dec-2-enoyl-CoA  (periplasm)
   Genes: MC45445

63. r972, EC 1.3.8.7
   FAD [mitochondrion] + decanoyl-CoA [cytoplasm] -> FADH2 [mitochondrion] + trans-dec-2-enoyl-CoA [cytoplasm]
   Genes: MC186020 or MC134536 or MC153506 or MC82930

64. r981, EC 1.3.3.6
   oxygen + octanoyl-CoA -> hydrogen peroxide + trans-oct-2-enoyl-CoA  (cytoplasm)
   Genes: MC163857 or MC71272 or MC86687 or MC108845 or MC45445

65. r984, EC 4.2.1.74
   3-hydroxyoctanoyl-CoA <-> trans-oct-2-enoyl-CoA  (cytoplasm)

66. r985, EC 4.2.1.17
   3-hydroxyoctanoyl-CoA <-> trans-oct-2-enoyl-CoA  (cytoplasm)
   Genes: MC104805 or MC43302 or MC86687

67. r982, EC 1.3.3.6
   oxygen + octanoyl-CoA -> hydrogen peroxide + trans-oct-2-enoyl-CoA  (periplasm)
   Genes: MC45445

68. r983, EC 1.3.8.7
   FAD [mitochondrion] + octanoyl-CoA [cytoplasm] -> FADH2 [mitochondrion] + trans-oct-2-enoyl-CoA [cytoplasm]
   Genes: MC186020 or MC134536 or MC153506 or MC82930

69. r992, EC 1.3.3.6
   oxygen + hexanoyl-CoA -> hydrogen peroxide + trans-hex-2-enoyl-CoA  (cytoplasm)
   Genes: MC163857 or MC71272 or MC86687 or MC108845 or MC45445

70. r995, EC 4.2.1.74
   3-hydroxyhexanoyl-CoA <-> trans-hex-2-enoyl-CoA  (cytoplasm)

71. r996, EC 4.2.1.17
   3-hydroxyhexanoyl-CoA <-> trans-hex-2-enoyl-CoA  (cytoplasm)
   Genes: MC104805 or MC43302 or MC86687

72. r993, EC 1.3.3.6
   oxygen + hexanoyl-CoA -> hydrogen peroxide + trans-hex-2-enoyl-CoA  (periplasm)
   Genes: MC45445

73. r994, EC 1.3.8.7
   FAD [mitochondrion] + hexanoyl-CoA [cytoplasm] -> FADH2 [mitochondrion] + trans-hex-2-enoyl-CoA [cytoplasm]
   Genes: MC186020 or MC134536 or MC153506 or MC82930

74. r1003, EC 1.3.3.6
   oxygen + butyryl-CoA -> hydrogen peroxide + trans-but-2-enoyl-CoA  (cytoplasm)
   Genes: MC163857 or MC71272 or MC86687 or MC108845 or MC45445

75. r1008, EC 4.2.1.17
   (S)-3-hydroxybutanoyl-CoA <-> trans-but-2-enoyl-CoA  (cytoplasm)
   Genes: MC104805 or MC43302 or MC86687

76. r1004, EC 1.3.3.6
   oxygen + butyryl-CoA -> hydrogen peroxide + (S)-3-hydroxybutanoyl-CoA  (periplasm)
   Genes: MC45445

77. r1005, EC 1.3.8.7
   FAD [mitochondrion] + butyryl-CoA [cytoplasm] -> FADH2 [mitochondrion] + trans-but-2-enoyl-CoA [cytoplasm]
   Genes: MC186020 or MC134536 or MC153506 or MC82930

78. r1006, EC 1.3.8.6
   FAD + glutaryl-CoA -> CO2 + FADH2 + trans-but-2-enoyl-CoA  (mitochondrion)
   Genes: MC49181

79. r1012, EC 2.3.1.9
   coenzyme A + acetoacetyl-CoA <-> 2 acetyl-CoA  (cytoplasm)
   Genes: MC169735 or MC157202

Genes: MC153255, MC163857, MC108845, MC45445, MC76960, MC154472, MC71272, MC86687, MC186020, MC134536, MC153506, MC82930, MC104805, MC43302, MC156794, MC154797, MC160416, MC159009, MC143484, MC43679, MC191214, MC178093, MC168275, MC145653, MC165444, MC146432, MC49181, MC72864, MC169735, MC157202